One subsystem of lane122s000601_bin.6.o (franciscozorrilla/soil_auxo), a genome-scale metabolic model of an organism or community that the file does not name: 3 reactions and 2 genes.
The model file names no subsystems; reactions are grouped by the subsystem or pathway that their identifiers have in BiGG, VMH, KEGG or MetaCyc, so a group may be only a fragment of its pathway.

1. Acid phosphatase (FMN), EC 3.1.3.102, 3.1.3.2
   FMN C17H19N4O9P + H2O → Phosphate + Riboflavin C17H20N4O6  (cytosol)
   Genes: k141_47564_flag_1_multi_3_0000_len_3643_1
   Rhea 35587, 35588; KEGG R00548; MetaNetX MNXR95393

2. GTP cyclohydrolase II
   GTP + 3 H2O → 2 5 Diamino 6 hydroxy 4 5 phosphoribosylamino pyrimidine + Formate + 2 H+ + Diphosphate  (cytosol)
   Genes: k141_231344_flag_1_multi_7_0000_len_3490_4
   MetaNetX MNXR100454

3. Diaminohydroxyphosphoribosylaminopyrimidine deaminase
   2 5 Diamino 6 hydroxy 4 5 phosphoribosylamino pyrimidine + H2O + H+ → 5-Amino-6-(5'-phosphoribosylamino)uracil + Ammonium  (cytosol)
   MetaNetX MNXR97430

Subsystem: Riboflavin metabolism